AGORA2 Bacillus cereus BGSC 6E1: Fluorobenzoate degradation
Organism: Bacillus cereus BGSC 6E1
3 reactions and 1 gene.

- 3-Fluorocyclohexadiene-cis,cis-1,2-diol-1-carboxylate + NAD+ => 3-Fluorocatechol + CO2 + NADH in the cytosol. 3-fluorocyclohexadiene-cis,cis-1,2-diol-1-carboxylate:NAD+oxidoreductase (decarboxylating), encoded by WP_001100501.1.
- 4-Fluorocyclohexadiene-cis,cis-1,2-diol-1-carboxylate + NAD+ <=> 4-Fluorocatechol + CO2 + NADH in the cytosol. 4-fluorocyclohexadiene-cis,cis-1,2-diol-1-carboxylate:NAD+oxidoreductase (decarboxylating), encoded by WP_001100501.1.
- 5-Fluorocyclohexadiene-cis,cis-1,2-diol-1-carboxylate + NAD+ <=> 4-Fluorocatechol + CO2 + NADH in the cytosol. 5-Fluorocyclohexadiene-cis,cis-1,2-diol-1-carboxylate:NAD+oxidoreductase (decarboxylating), encoded by WP_001100501.1.